One subsystem of KBase model GCF_000507245.1, a genome-scale metabolic model of Salinispira pacifica: 11 reactions and 11 genes.
The model file names no subsystems; reactions are grouped by the subsystem or pathway that their identifiers have in BiGG, VMH, KEGG or MetaCyc, so a group may be only a fragment of its pathway.

- ATP + D-Ribose <=> ADP + H+ + ribose-5-phosphate in the cytosol. ATP:D-ribose 5-phosphotransferase (EC 2.7.1.15), encoded by L21SP2_RS07130.
- ribose-5-phosphate <=> D-Ribulose5-phosphate in the cytosol. D-ribose-5-phosphate aldose-ketose-isomerase (EC 5.3.1.6), encoded by L21SP2_RS13430.
- D-Ribulose5-phosphate <=> D-Xylulose5-phosphate in the cytosol. D-Ribulose-5-phosphate 3-epimerase (EC 5.1.3.1), encoded by L21SP2_RS08500.
- Glyceraldehyde3-phosphate + Sedoheptulose7-phosphate <=> ribose-5-phosphate + D-Xylulose5-phosphate in the cytosol. Sedoheptulose-7-phosphate:D-glyceraldehyde-3-phosphate glycolaldehyde transferase (EC 2.2.1.1), encoded by L21SP2_RS00395.
- ATP + ribose-5-phosphate <=> AMP + H+ + PRPP in the cytosol. ATP:D-ribose-5-phosphate diphosphotransferase (EC 2.7.6.1), encoded by L21SP2_RS08475 and L21SP2_RS11145.
- ATP + 2-keto-3-deoxygluconate <=> ADP + H+ + 2-Keto-3-deoxy-6-phosphogluconate in the cytosol. ATP:2-dehydro-3-deoxy-D-gluconate 6-phosphotransferase (EC 2.7.1.178, 2.7.1.45), encoded by L21SP2_RS03425.
- H2O + 6-phospho-D-glucono-1-5-lactone => H+ + 6-Phospho-D-gluconate in the cytosol. 6-Phospho-D-glucono-1,5-lactone lactonohydrolase (EC 3.1.1.31), encoded by L21SP2_RS10205 or L21SP2_RS11550.
- NADP + 6-Phospho-D-gluconate => NADPH + CO2 + D-Ribulose5-phosphate in the cytosol. 6-Phospho-D-gluconate:NADP+ 2-oxidoreductase (decarboxylating) (EC 1.1.1.351, 1.1.1.44), encoded by L21SP2_RS02385.
- deoxyribose-5-phosphate <=> Acetaldehyde + Glyceraldehyde3-phosphate in the cytosol. 2-deoxy-D-ribose-5-phosphate acetaldehyde-lyase (D-glyceraldehyde-3-phosphate-forming) (EC 4.1.2.4), encoded by L21SP2_RS05470.
- ADP + H+ + deoxyribose-5-phosphate <=> ATP + Thyminose in the cytosol. Deoxyribokinase (EC 2.7.1.15), encoded by L21SP2_RS07130.
- D-fructose-6-phosphate + D-Erythrose4-phosphate => Glyceraldehyde3-phosphate + Sedoheptulose7-phosphate in the cytosol. sedoheptulose-7-phosphate:D-glyceraldehyde-3-phosphate glyceronetransferase (EC 2.2.1.2), no gene assigned.

Genes: L21SP2_RS13430, L21SP2_RS07130, L21SP2_RS03425, L21SP2_RS08500, L21SP2_RS10205, L21SP2_RS11550, L21SP2_RS05470, L21SP2_RS08475, L21SP2_RS11145, L21SP2_RS02385, L21SP2_RS00395

Subsystem: Pentose phosphate pathway